# De Novo Triacylglycerol Biosynthesis TG(16:0/20:2(11Z,14Z)/22:6(4Z,7Z,10Z,13Z,16Z,19Z)) (SMP0032781, PW033681)

Organism: Homo sapiens
Category: Metabolic

## Description
A triglyceride (TG, triacylglycerol, TAG, or triacylglyceride) is an ester derived from glycerol and three fatty acids. Triglycerides are the main constituents of body fat in humans and other animals, as well as vegetable fat. They are also present in the blood to enable the bidirectional transference of adipose fat and blood glucose from the liver, and are a major component of human skin oils. (Wikipedia) De novo biosynthesis of triglycerides is also known as the phosphatidic acid pathway, and it is mainly associated with the liver and adipose tissue. All membrane-localized enzymes are coloured dark green in the image. First, dihydroxyacetone phosphate (or glycerone phosphate) from glycolysis is used by the cytosolic enzyme glycerol-3-phosphate dehydrogenase [NAD(+)] to synthesize sn-glycerol 3-phosphate. Second, the mitochondrial outer membrane enzyme glycerol-3-phosphate acyltransferase esterifies an acyl-group to the sn-1 position of sn-glycerol 3-phosphate to form 1-acyl-sn-glycerol 3-phosphate (lysophosphatidic acid or LPA). The next three steps are localized to the endoplasmic reticulum membrane. The enzyme 1-acyl-sn-glycerol-3-phosphate acyltransferase converts LPA into phosphatidic acid (1,2-diacyl-sn-glycerol 3-phosphate) by esterifying an acyl-group to the sn-2 position of the glycerol backbone. Next, magnesium-dependent phosphatidate phosphatase catalyzes the conversion of phosphatidic acid into diacylglycerol. Last, the enzyme diacylglycerol O-acyltransferase synthesizes triacylglycerol from diacylglycerol and a fatty acyl-CoA.

## Reactions
1. NADH + Dihydroxyacetone phosphate + Hydrogen Ion => NAD + Glycerol 3-phosphate; catalyst: Glycerol-3-phosphate dehydrogenase [NAD(+)], cytoplasmic (GPD1)
2. Palmityl-CoA + Glycerol 3-phosphate => Coenzyme A + LPA(16:0/0:0); catalyst: Glycerol-3-phosphate acyltransferase 1, mitochondrial (GPAM)
3. LPA(16:0/0:0) + Eicosadienoyl-CoA => Coenzyme A + PA(16:0/20:2(11Z,14Z)); catalyst: 1-acyl-sn-glycerol-3-phosphate acyltransferase alpha (AGPAT1)
4. Water + PA(16:0/20:2(11Z,14Z)) => DG(16:0/20:2(11Z,14Z)/0:0) + Phosphate; catalyst: Phosphatidate phosphatase LPIN1 (LPIN1)
5. Docosahexaenoyl-CoA + DG(16:0/20:2(11Z,14Z)/0:0) => TG(16:0/20:2(11Z,14Z)/22:6(4Z,7Z,10Z,13Z,16Z,19Z)) + Coenzyme A; catalyst: Diacylglycerol O-acyltransferase 1 (DGAT1)

## Linked pathways
Glycolysis via Dihydroxyacetone phosphate

## Proteins
Glycerol-3-phosphate acyltransferase 1, mitochondrial (GPAM, Q9HCL2); Glycerol-3-phosphate dehydrogenase [NAD(+)], cytoplasmic (GPD1, P21695); 1-acyl-sn-glycerol-3-phosphate acyltransferase alpha (AGPAT1, Q99943); Diacylglycerol O-acyltransferase 1 (DGAT1, O75907); Phosphatidate phosphatase LPIN1 (LPIN1, Q14693)

## Metabolites
Coenzyme A; DG(16:0/20:2(11Z,14Z)/0:0); Dihydroxyacetone phosphate; Docosahexaenoyl-CoA; Eicosadienoyl-CoA; Glycerol 3-phosphate; Hydrogen Ion; LPA(16:0/0:0); NAD; NADH; PA(16:0/20:2(11Z,14Z)); Palmityl-CoA; Phosphate; TG(16:0/20:2(11Z,14Z)/22:6(4Z,7Z,10Z,13Z,16Z,19Z)); Water

## References
PMID 18238778, PMID 21873652, PMID 16214399, PMID 8944226, PMID 24549054, PMID 7772607, PMID 14702039, PMID 17974005